Lactobacillus rhamnosus strain Lrh15 (Tjmoutinho/Lactobacillus): Primary bile acid biosynthesis
Organism: Lacticaseibacillus rhamnosus
6 reactions and 2 genes.
The model file names no subsystems; reactions are grouped by the subsystem or pathway that their identifiers have in BiGG, VMH, KEGG or MetaCyc, so a group may be only a fragment of its pathway.

1. chenodeoxycholoyltaurine amidohydrolase, EC 3.5.1.24, 3.5.1.74
   H2O + Taurochenodeoxycholate ⇌ Taurine + Chenodiol  (cytosol)
   Genes: 47715_._147_._peg_._2582

2. Taurocholate amidohydrolase, EC 3.5.1.24
   H2O + Taurocholate ⇌ Taurine + Cholate  (cytosol)
   Genes: 47715_._147_._peg_._2582

3. Glycocholate amidohydrolase, EC 3.5.1.24
   H2O + Glycocholate ⇌ Glycine + Cholate  (cytosol)
   Genes: 47715_._147_._peg_._2582

4. Glycochenodeoxycholate amidohydrolase, EC 3.5.1.24
   H2O + Glycochenodeoxycholate ⇌ Glycine + Chenodiol  (cytosol)
   Genes: 47715_._147_._peg_._2582

5. 3alpha,7alpha,12alpha-trihydroxy-5beta-cholanoyl-CoA:propanoyl-CoA C-acyltransferase, EC 2.3.1.176
   Propionyl-CoA + Choloyl-CoA ⇌ CoA + 3alpha,7alpha,12alpha-Trihydroxy-5beta-24-oxocholestanoyl-CoA  (cytosol)
   Genes: 47715_._147_._peg_._1456

6. Propanoyl-CoA:acetyl-CoA C-acyltransferase, EC 2.3.1.176
   Propionyl-CoA + Chenodeoxycholoyl-CoA ⇌ CoA + 3alpha,7alpha-Dihydroxy-5beta-24-oxocholestanoyl-CoA  (cytosol)
   Genes: 47715_._147_._peg_._1456

Genes: 47715_._147_._peg_._2582, 47715_._147_._peg_._1456